MGYG000311580.gff (ParkinsonLab/ChickenGIT_modeling): glycolysis I (from glucose 6-phosphate)
Organism: an organism or community that the file does not name
36 reactions and 10 genes.

reaction | equation | compartment | EC | gene rule | PMID
ATP:pyruvate 2-O-phosphotransferase | H+ + ADP + Phosphoenolpyruvate => Pyruvate + ATP | cytosol | 2.7.1.40 | MGYG000311580_20_42343_43758 | -
GTP:pyruvate 2-O-phosphotransferase | H+ + Phosphoenolpyruvate + GDP => Pyruvate + GTP | cytosol | 2.7.1.40 | MGYG000311580_20_42343_43758 | -
UTP:pyruvate 2-O-phosphotransferase | H+ + UDP + Phosphoenolpyruvate => Pyruvate + UTP | cytosol | 2.7.1.40 | MGYG000311580_20_42343_43758 | -
UTP:D-fructose-6-phosphate 1-phosphotransferase | UTP + D-fructose-6-phosphate => H+ + UDP + D-fructose-1,6-bisphosphate | cytosol | 2.7.1.11 | MGYG000311580_20_4703_3747 or MGYG000311580_24_6297_5224 | -
D-fructose-1,6-bisphosphate D-glyceraldehyde-3-phosphate-lyase (glycerone-phosphate-forming) | D-fructose-1,6-bisphosphate <=> Glyceraldehyde3-phosphate + Glycerone-phosphate | cytosol | 4.1.2.13, 4.1.2.7 | MGYG000311580_2_51529_52392 | -
D-glyceraldehyde-3-phosphate aldose-ketose-isomerase | Glyceraldehyde3-phosphate <=> Glycerone-phosphate | cytosol | 5.3.1.1 | MGYG000311580_3_37836_37096 | -
Sedoheptulose 1,7-bisphosphate D-glyceraldehyde-3-phosphate-lyase | Sedoheptulose 1,7-bisphosphate <=> Glycerone-phosphate + D-Erythrose4-phosphate | cytosol | 4.1.2.13, 4.1.2.7 | MGYG000311580_2_51529_52392 | -
D-Fructose 1-phosphate D-glyceraldehyde-3-phosphate-lyase | D-fructose-1-phosphate <=> Glycerone-phosphate + D-Glyceraldehyde | cytosol | 4.1.2.13, 4.1.2.7 | MGYG000311580_2_51529_52392 | -
beta-D-fructose-1,6-bisphosphate D-glyceraldehyde-3-phosphate-lyase (glycerone-phosphate-forming) | 1,6-di-O-phosphonato-beta-D-fructofuranose <=> Glyceraldehyde3-phosphate + Glycerone-phosphate | cytosol | 4.1.2.13, 4.1.2.7 | MGYG000311580_2_51529_52392 | -
D-Glyceraldehyde-3-phosphate:NAD+ oxidoreductase(phosphorylating) | Phosphate + NAD + Glyceraldehyde3-phosphate <=> H+ + NADH + 1,3-Bisphospho-D-glycerate | cytosol | 1.2.1.12 | MGYG000311580_2_50057_49056 | -
ATP:3-phospho-D-glycerate 1-phosphotransferase | ATP + 3-Phosphoglycerate <=> ADP + 1,3-Bisphospho-D-glycerate | cytosol | 2.7.2.3 | MGYG000311580_3_39960_38713 | -
UTP:Sedoheptulose 7-phosphate 1-phosphotransferase | UTP + Sedoheptulose7-phosphate => H+ + UDP + Sedoheptulose 1,7-bisphosphate | cytosol | 2.7.1.11 | MGYG000311580_20_4703_3747 or MGYG000311580_24_6297_5224 | -
UTP:D-Tagatose 6-phosphate 1-phosphotransferase | UTP + D-Tagatose 6-phosphate => H+ + UDP + D-Tagatose 1,6-biphosphate | cytosol | 2.7.1.11 | MGYG000311580_20_4703_3747 or MGYG000311580_24_6297_5224 | -
UTP:D-fructose-6-phosphate 1-phosphotransferase | UTP + 6-O-phosphonato-beta-D-fructofuranose => H+ + UDP + 1,6-di-O-phosphonato-beta-D-fructofuranose | cytosol | 2.7.1.11 | MGYG000311580_20_4703_3747 or MGYG000311580_24_6297_5224 | -
D-glucose-6-phosphate aldose-ketose-isomerase | D-glucose-6-phosphate <=> D-fructose-6-phosphate | cytosol | 5.3.1.9 | MGYG000311580_18_4418_5785 | -
ATP:D-fructose-6-phosphate 1-phosphotransferase | ATP + D-fructose-6-phosphate => H+ + ADP + D-fructose-1,6-bisphosphate | cytosol | 2.7.1.11 | MGYG000311580_20_4703_3747 or MGYG000311580_24_6297_5224 | -
CTP:D-fructose-6-phosphate 1-phosphotransferase | CTP + D-fructose-6-phosphate => H+ + CDP + D-fructose-1,6-bisphosphate | cytosol | 2.7.1.11 | MGYG000311580_20_4703_3747 or MGYG000311580_24_6297_5224 | -
CTP:pyruvate 2-O-phosphotransferase | H+ + Phosphoenolpyruvate + CDP => Pyruvate + CTP | cytosol | 2.7.1.40 | MGYG000311580_20_42343_43758 | -
CTP:Sedoheptulose 7-phosphate 1-phosphotransferase | CTP + Sedoheptulose7-phosphate => H+ + CDP + Sedoheptulose 1,7-bisphosphate | cytosol | 2.7.1.11 | MGYG000311580_20_4703_3747 or MGYG000311580_24_6297_5224 | -
CTP:D-Tagatose 6-phosphate 1-phosphotransferase | CTP + D-Tagatose 6-phosphate => H+ + CDP + D-Tagatose 1,6-biphosphate | cytosol | 2.7.1.11 | MGYG000311580_20_4703_3747 or MGYG000311580_24_6297_5224 | -
CTP:D-fructose-6-phosphate 1-phosphotransferase | CTP + 6-O-phosphonato-beta-D-fructofuranose => H+ + CDP + 1,6-di-O-phosphonato-beta-D-fructofuranose | cytosol | 2.7.1.11 | MGYG000311580_20_4703_3747 or MGYG000311580_24_6297_5224 | -
ITP:D-fructose-6-phosphate 1-phosphotransferase | ITP + D-fructose-6-phosphate => H+ + IDP + D-fructose-1,6-bisphosphate | cytosol | 2.7.1.11 | MGYG000311580_20_4703_3747 or MGYG000311580_24_6297_5224 | -
ITP:pyruvate 2-O-phosphotransferase | H+ + Phosphoenolpyruvate + IDP => Pyruvate + ITP | cytosol | 2.7.1.40 | MGYG000311580_20_42343_43758 | -
ITP:Sedoheptulose 7-phosphate 1-phosphotransferase | ITP + Sedoheptulose7-phosphate => H+ + IDP + Sedoheptulose 1,7-bisphosphate | cytosol | 2.7.1.11 | MGYG000311580_20_4703_3747 or MGYG000311580_24_6297_5224 | -
ITP:D-Tagatose 6-phosphate 1-phosphotransferase | ITP + D-Tagatose 6-phosphate => H+ + IDP + D-Tagatose 1,6-biphosphate | cytosol | 2.7.1.11 | MGYG000311580_20_4703_3747 or MGYG000311580_24_6297_5224 | -
ITP:D-fructose-6-phosphate 1-phosphotransferase | ITP + 6-O-phosphonato-beta-D-fructofuranose => H+ + IDP + 1,6-di-O-phosphonato-beta-D-fructofuranose | cytosol | 2.7.1.11 | MGYG000311580_20_4703_3747 or MGYG000311580_24_6297_5224 | -
beta-D-Glucose 6-phosphate ketol-isomerase | beta-D-Glucose 6-phosphate <=> D-fructose-6-phosphate | cytosol | 5.3.1.9 | MGYG000311580_18_4418_5785 | -
dATP:pyruvate 2-O-phosphotransferase | H+ + Phosphoenolpyruvate + dADP => Pyruvate + dATP | cytosol | 2.7.1.40 | MGYG000311580_20_42343_43758 | -
2-Phospho-D-glycerate 2,3-phosphomutase | 2-Phospho-D-glycerate <=> 3-Phosphoglycerate | cytosol | 5.4.2.12 | MGYG000311580_3_36930_35377 | -
ATP:Sedoheptulose 7-phosphate 1-phosphotransferase | ATP + Sedoheptulose7-phosphate => H+ + ADP + Sedoheptulose 1,7-bisphosphate | cytosol | 2.7.1.11 | MGYG000311580_20_4703_3747 or MGYG000311580_24_6297_5224 | -
dGTP:pyruvate 2-O-phosphotransferase | H+ + Phosphoenolpyruvate + dGDP => Pyruvate + dGTP | cytosol | 2.7.1.40 | MGYG000311580_20_42343_43758 | -
NTP:pyruvate O2-phosphotransferase | H+ + Phosphoenolpyruvate + NDP => Pyruvate + NTP | cytosol | 2.7.1.40 | MGYG000311580_20_42343_43758 | -
alpha-D-Glucose 6-phosphate ketol-isomerase | D-glucose-6-phosphate <=> beta-D-Glucose 6-phosphate | cytosol | 5.3.1.9 | MGYG000311580_18_4418_5785 | -
ATP:D-tagatose-6-phosphate 1-phosphotransferase | ATP + D-Tagatose 6-phosphate => H+ + ADP + D-Tagatose 1,6-biphosphate | cytosol | 2.7.1.11 | MGYG000311580_1_159624_160517 or MGYG000311580_20_4703_3747 or MGYG000311580_24_6297_5224 | -
alpha-D-Glucose 6-phosphate ketol-isomerase | 6-O-phosphonato-alpha-D-glucopyranose <=> 6-O-phosphonato-beta-D-fructofuranose | cytosol | 5.3.1.9 | MGYG000311580_18_4418_5785 | -
ATP:D-fructose-6-phosphate 1-phosphotransferase | ATP + 6-O-phosphonato-beta-D-fructofuranose => H+ + ADP + 1,6-di-O-phosphonato-beta-D-fructofuranose | cytosol | 2.7.1.11 | MGYG000311580_20_4703_3747 or MGYG000311580_24_6297_5224 | -

Genes: MGYG000311580_20_42343_43758, MGYG000311580_20_4703_3747, MGYG000311580_24_6297_5224, MGYG000311580_18_4418_5785, MGYG000311580_3_37836_37096, MGYG000311580_2_50057_49056, MGYG000311580_2_51529_52392, MGYG000311580_3_39960_38713, MGYG000311580_3_36930_35377, MGYG000311580_1_159624_160517